One subsystem of NausubeliERTm2 (maureencarey/paradigm), a genome-scale metabolic model of an organism or community that the file does not name: 81 reactions and 5 genes.
The model file names no subsystems; reactions are grouped by the subsystem or pathway that their identifiers have in BiGG, VMH, KEGG or MetaCyc, so a group may be only a fragment of its pathway.

1. Glycerol dehydrogenase  NADP dependent, EC 1.1.1.156
   Glycerol + Nicotinamide adenine dinucleotide phosphate => Dihydroxyacetone + H+ + Nicotinamide adenine dinucleotide phosphate - reduced  (cytosol)
   Genes: NERG_01824-t26_1-p1

2. Long-chain acyl-CoA synthetase (18:1(11Z))
   ATP + Coenzyme A + Octadecenoate (n-C18:1) => AMP + (11Z)-octadecenoyl-coa + Diphosphate  (cytosol)
   Genes: NERG_02008-t26_1-p1

3. 1-octadec-11-enoyl-sn-glycerol 3-phosphate O-acyltransferase ((11Z)-C18:1) (CoA substrate)
   1-octadec-11-enoyl-sn-glycerol 3-phosphate + (11Z)-octadecenoyl-coa => Coenzyme A + 1-(11Z)-octadecenoyl,2-(11Z)-octadecenoyl-sn-glycerol 3-phosphate  (cytosol)
   Genes: NERG_00224-t26_1-p1

4. Phospholipid: diacylglycerol acyltransferase (18:1(11Z))
   1,2-Diacyl-sn-glycerol (1,2-di-(9Z)-octadecenoyl, 18:1(9Z)/18:1(9Z)) + 1-(11Z)-octadecenoyl,2-(11Z)-octadecenoyl-sn-glycerol 3-phosphate => 1-octadec-11-enoyl-sn-glycerol 3-phosphate + Triacylglycerol (18:1(9Z)/18:1(9Z)/18:1(11Z))  (cytosol)
   Genes: NERG_00706-t26_1-p1

5. 1-octadec-11-enoyl-sn-glycerol 3-phosphate O-acyltransferase (n-C16:0) (CoA substrate)
   1-octadec-11-enoyl-sn-glycerol 3-phosphate + Palmitoyl-CoA (n-C16:0CoA) => Coenzyme A + 1-(11Z)-octadecenoyl,2-hexadecanoyl-sn-glycerol 3-phosphate  (cytosol)
   Genes: NERG_00224-t26_1-p1

6. Phospholipid: diacylglycerol acyltransferase (16:0)
   1,2-Diacyl-sn-glycerol (1-hexadecanoyl,2-(9Z)-octadecenoyl, 16:0/18:1(9Z)) + 1-(11Z)-octadecenoyl,2-hexadecanoyl-sn-glycerol 3-phosphate => 1-octadec-11-enoyl-sn-glycerol 3-phosphate + Triacylglycerol (16:0/18:1(9Z)/16:0)  (cytosol)
   Genes: NERG_00706-t26_1-p1

7. 1-octadec-11-enoyl-sn-glycerol 3-phosphate O-acyltransferase ((9Z)-C18:1) (CoA substrate)
   1-octadec-11-enoyl-sn-glycerol 3-phosphate + (9Z)-octadecenoyl-coa => Coenzyme A + 1-(11Z)-octadecenoyl,2-(9Z)-octadecenoyl-sn-glycerol 3-phosphate  (cytosol)
   Genes: NERG_00224-t26_1-p1

8. Phospholipid: diacylglycerol acyltransferase (18:1(9Z))
   1,2-Diacyl-sn-glycerol (1-hexadecanoyl,2-(9Z)-octadecenoyl, 16:0/18:1(9Z)) + 1-(11Z)-octadecenoyl,2-(9Z)-octadecenoyl-sn-glycerol 3-phosphate => 1-octadec-11-enoyl-sn-glycerol 3-phosphate + Triacylglycerol (16:0/18:1(9Z)/18:1(9Z))  (cytosol)
   Genes: NERG_00706-t26_1-p1

9. Phospholipid: diacylglycerol acyltransferase (18:1(9Z))
   1,2-Diacyl-sn-glycerol (1-octadecanoyl,2-(9Z)-octadecenoyl, 18:0/18:1(9Z)) + 1-(11Z)-octadecenoyl,2-(9Z)-octadecenoyl-sn-glycerol 3-phosphate => 1-octadec-11-enoyl-sn-glycerol 3-phosphate + Triacylglycerol (18:0/18:1(9Z)/18:1(9Z))  (cytosol)
   Genes: NERG_00706-t26_1-p1

10. Phospholipid: diacylglycerol acyltransferase (18:1(9Z))
   1,2-Diacyl-sn-glycerol (1-(11Z)-octadecenoyl,2-(9Z)-octadecenoyl, 18:1(11Z)/18:1(9Z)) + 1-(11Z)-octadecenoyl,2-(9Z)-octadecenoyl-sn-glycerol 3-phosphate => 1-octadec-11-enoyl-sn-glycerol 3-phosphate + Triacylglycerol (18:1(11Z)/18:1(9Z)/18:1(9Z))  (cytosol)
   Genes: NERG_00706-t26_1-p1

11. Phospholipid: diacylglycerol acyltransferase (18:1(9Z))
   1,2-Diacyl-sn-glycerol (1,2-di-(9Z)-octadecenoyl, 18:1(9Z)/18:1(9Z)) + 1-(11Z)-octadecenoyl,2-(9Z)-octadecenoyl-sn-glycerol 3-phosphate => 1-octadec-11-enoyl-sn-glycerol 3-phosphate + Triacylglycerol (18:1(9Z)/18:1(9Z)/18:1(9Z))  (cytosol)
   Genes: NERG_00706-t26_1-p1

12. Phospholipid: diacylglycerol acyltransferase (18:1(9Z))
   1,2-Diacyl-sn-glycerol (1-hexadecanoyl,2-(11Z)-octadecenoyl, 16:0/18:1(11Z)) + 1-(11Z)-octadecenoyl,2-(9Z)-octadecenoyl-sn-glycerol 3-phosphate => 1-octadec-11-enoyl-sn-glycerol 3-phosphate + Triacylglycerol (16:0/18:1(11Z)/18:1(9Z))  (cytosol)
   Genes: NERG_00706-t26_1-p1

13. Phospholipid: diacylglycerol acyltransferase (18:1(9Z))
   1,2-Diacyl-sn-glycerol (1,2-di-(11Z)-octadecenoyl, 18:1(11Z)/18:1(11Z)) + 1-(11Z)-octadecenoyl,2-(9Z)-octadecenoyl-sn-glycerol 3-phosphate => 1-octadec-11-enoyl-sn-glycerol 3-phosphate + Triacylglycerol (18:1(11Z)/18:1(11Z)/18:1(9Z))  (cytosol)
   Genes: NERG_00706-t26_1-p1

14. Phospholipid: diacylglycerol acyltransferase (18:1(9Z))
   1,2-Diacyl-sn-glycerol (1-(9Z)-octadecenoyl,2-(11Z)-octadecenoyl, 18:1(9Z)/18:1(11Z)) + 1-(11Z)-octadecenoyl,2-(9Z)-octadecenoyl-sn-glycerol 3-phosphate => 1-octadec-11-enoyl-sn-glycerol 3-phosphate + Triacylglycerol (18:1(9Z)/18:1(11Z)/18:1(9Z))  (cytosol)
   Genes: NERG_00706-t26_1-p1

15. Phospholipid: diacylglycerol acyltransferase (16:0)
   1,2-Diacyl-sn-glycerol (1-(11Z)-octadecenoyl,2-(9Z)-octadecenoyl, 18:1(11Z)/18:1(9Z)) + 1-(11Z)-octadecenoyl,2-hexadecanoyl-sn-glycerol 3-phosphate => 1-octadec-11-enoyl-sn-glycerol 3-phosphate + Triacylglycerol (18:1(11Z)/18:1(9Z)/16:0)  (cytosol)
   Genes: NERG_00706-t26_1-p1

16. Phospholipid: diacylglycerol acyltransferase (16:0)
   1,2-Diacyl-sn-glycerol (1-(9Z)-octadecenoyl,2-(11Z)-octadecenoyl, 18:1(9Z)/18:1(11Z)) + 1-(11Z)-octadecenoyl,2-hexadecanoyl-sn-glycerol 3-phosphate => 1-octadec-11-enoyl-sn-glycerol 3-phosphate + Triacylglycerol (18:1(9Z)/18:1(11Z)/16:0)  (cytosol)
   Genes: NERG_00706-t26_1-p1

17. Phospholipid: diacylglycerol acyltransferase (16:0)
   1,2-Diacyl-sn-glycerol (1-hexadecanoyl,2-(11Z)-octadecenoyl, 16:0/18:1(11Z)) + 1-(11Z)-octadecenoyl,2-hexadecanoyl-sn-glycerol 3-phosphate => 1-octadec-11-enoyl-sn-glycerol 3-phosphate + Triacylglycerol (16:0/18:1(11Z)/16:0)  (cytosol)
   Genes: NERG_00706-t26_1-p1

18. Phospholipid: diacylglycerol acyltransferase (16:0)
   1,2-Diacyl-sn-glycerol (1,2-di-(11Z)-octadecenoyl, 18:1(11Z)/18:1(11Z)) + 1-(11Z)-octadecenoyl,2-hexadecanoyl-sn-glycerol 3-phosphate => 1-octadec-11-enoyl-sn-glycerol 3-phosphate + Triacylglycerol (18:1(11Z)/18:1(11Z)/16:0)  (cytosol)
   Genes: NERG_00706-t26_1-p1

19. Phospholipid: diacylglycerol acyltransferase (16:0)
   1,2-Diacyl-sn-glycerol (1,2-di-(9Z)-octadecenoyl, 18:1(9Z)/18:1(9Z)) + 1-(11Z)-octadecenoyl,2-hexadecanoyl-sn-glycerol 3-phosphate => 1-octadec-11-enoyl-sn-glycerol 3-phosphate + Triacylglycerol (18:1(9Z)/18:1(9Z)/16:0)  (cytosol)
   Genes: NERG_00706-t26_1-p1

20. Phospholipid: diacylglycerol acyltransferase (16:0)
   1,2-Diacyl-sn-glycerol (1-octadecanoyl,2-(9Z)-octadecenoyl, 18:0/18:1(9Z)) + 1-(11Z)-octadecenoyl,2-hexadecanoyl-sn-glycerol 3-phosphate => 1-octadec-11-enoyl-sn-glycerol 3-phosphate + Triacylglycerol (18:0/18:1(9Z)/16:0)  (cytosol)
   Genes: NERG_00706-t26_1-p1

21. Phospholipid: diacylglycerol acyltransferase (18:1(11Z))
   1,2-Diacyl-sn-glycerol (1-hexadecanoyl,2-(9Z)-octadecenoyl, 16:0/18:1(9Z)) + 1-(11Z)-octadecenoyl,2-(11Z)-octadecenoyl-sn-glycerol 3-phosphate => 1-octadec-11-enoyl-sn-glycerol 3-phosphate + Triacylglycerol (16:0/18:1(9Z)/18:1(11Z))  (cytosol)
   Genes: NERG_00706-t26_1-p1

22. Phospholipid: diacylglycerol acyltransferase (18:1(11Z))
   1,2-Diacyl-sn-glycerol (1,2-di-(11Z)-octadecenoyl, 18:1(11Z)/18:1(11Z)) + 1-(11Z)-octadecenoyl,2-(11Z)-octadecenoyl-sn-glycerol 3-phosphate => 1-octadec-11-enoyl-sn-glycerol 3-phosphate + Triacylglycerol (18:1(11Z)/18:1(11Z)/18:1(11Z))  (cytosol)
   Genes: NERG_00706-t26_1-p1

23. Phospholipid: diacylglycerol acyltransferase (18:1(11Z))
   1,2-Diacyl-sn-glycerol (1-hexadecanoyl,2-(11Z)-octadecenoyl, 16:0/18:1(11Z)) + 1-(11Z)-octadecenoyl,2-(11Z)-octadecenoyl-sn-glycerol 3-phosphate => 1-octadec-11-enoyl-sn-glycerol 3-phosphate + Triacylglycerol (16:0/18:1(11Z)/18:1(11Z))  (cytosol)
   Genes: NERG_00706-t26_1-p1

24. Phospholipid: diacylglycerol acyltransferase (18:1(11Z))
   1,2-Diacyl-sn-glycerol (1-(11Z)-octadecenoyl,2-(9Z)-octadecenoyl, 18:1(11Z)/18:1(9Z)) + 1-(11Z)-octadecenoyl,2-(11Z)-octadecenoyl-sn-glycerol 3-phosphate => 1-octadec-11-enoyl-sn-glycerol 3-phosphate + Triacylglycerol (18:1(11Z)/18:1(9Z)/18:1(11Z))  (cytosol)
   Genes: NERG_00706-t26_1-p1

25. Phospholipid: diacylglycerol acyltransferase (18:1(11Z))
   1,2-Diacyl-sn-glycerol (1-octadecanoyl,2-(9Z)-octadecenoyl, 18:0/18:1(9Z)) + 1-(11Z)-octadecenoyl,2-(11Z)-octadecenoyl-sn-glycerol 3-phosphate => 1-octadec-11-enoyl-sn-glycerol 3-phosphate + Triacylglycerol (18:0/18:1(9Z)/18:1(11Z))  (cytosol)
   Genes: NERG_00706-t26_1-p1

26. Phospholipid: diacylglycerol acyltransferase (18:1(11Z))
   1,2-Diacyl-sn-glycerol (1-(9Z)-octadecenoyl,2-(11Z)-octadecenoyl, 18:1(9Z)/18:1(11Z)) + 1-(11Z)-octadecenoyl,2-(11Z)-octadecenoyl-sn-glycerol 3-phosphate => 1-octadec-11-enoyl-sn-glycerol 3-phosphate + Triacylglycerol (18:1(9Z)/18:1(11Z)/18:1(11Z))  (cytosol)
   Genes: NERG_00706-t26_1-p1

27. 1-octadec-9-enoyl-sn-glycerol 3-phosphateO-acyltransferase ((11Z)-C18:1) (CoA substrate)
   1-octadec-9-enoyl-sn-glycerol 3-phosphate + (11Z)-octadecenoyl-coa => Coenzyme A + 1-(9Z)-octadecenoyl,2-(11Z)-octadecenoyl-sn-glycerol 3-phosphate  (cytosol)
   Genes: NERG_00224-t26_1-p1

28. Phospholipid: diacylglycerol acyltransferase (18:1(11Z))
   1,2-Diacyl-sn-glycerol (1,2-di-(9Z)-octadecenoyl, 18:1(9Z)/18:1(9Z)) + 1-(9Z)-octadecenoyl,2-(11Z)-octadecenoyl-sn-glycerol 3-phosphate => 1-octadec-9-enoyl-sn-glycerol 3-phosphate + Triacylglycerol (18:1(9Z)/18:1(9Z)/18:1(11Z))  (cytosol)
   Genes: NERG_00706-t26_1-p1

29. 1-octadec-9-enoyl-sn-glycerol 3-phosphateO-acyltransferase (n-C16:0) (CoA substrate)
   1-octadec-9-enoyl-sn-glycerol 3-phosphate + Palmitoyl-CoA (n-C16:0CoA) => Coenzyme A + 1-(9Z)-octadecenoyl,2-hexadecanoyl-sn-glycerol 3-phosphate  (cytosol)
   Genes: NERG_00224-t26_1-p1

30. Phospholipid: diacylglycerol acyltransferase (16:0)
   1,2-Diacyl-sn-glycerol (1-(11Z)-octadecenoyl,2-(9Z)-octadecenoyl, 18:1(11Z)/18:1(9Z)) + 1-(9Z)-octadecenoyl,2-hexadecanoyl-sn-glycerol 3-phosphate => 1-octadec-9-enoyl-sn-glycerol 3-phosphate + Triacylglycerol (18:1(11Z)/18:1(9Z)/16:0)  (cytosol)
   Genes: NERG_00706-t26_1-p1

31. 1-octadec-9-enoyl-sn-glycerol 3-phosphateO-acyltransferase ((9Z)-C18:1) (CoA substrate)
   1-octadec-9-enoyl-sn-glycerol 3-phosphate + (9Z)-octadecenoyl-coa => Coenzyme A + 1,2-di-(9Z)-octadecenoyl-sn-glycerol 3-phosphate  (cytosol)
   Genes: NERG_00224-t26_1-p1

32. Phospholipid: diacylglycerol acyltransferase (18:1(9Z))
   1,2-Diacyl-sn-glycerol (1-hexadecanoyl,2-(11Z)-octadecenoyl, 16:0/18:1(11Z)) + 1,2-di-(9Z)-octadecenoyl-sn-glycerol 3-phosphate => 1-octadec-9-enoyl-sn-glycerol 3-phosphate + Triacylglycerol (16:0/18:1(11Z)/18:1(9Z))  (cytosol)
   Genes: NERG_00706-t26_1-p1

33. Phospholipid: diacylglycerol acyltransferase (18:1(9Z))
   1,2-Diacyl-sn-glycerol (1-hexadecanoyl,2-(9Z)-octadecenoyl, 16:0/18:1(9Z)) + 1,2-di-(9Z)-octadecenoyl-sn-glycerol 3-phosphate => 1-octadec-9-enoyl-sn-glycerol 3-phosphate + Triacylglycerol (16:0/18:1(9Z)/18:1(9Z))  (cytosol)
   Genes: NERG_00706-t26_1-p1

34. Phospholipid: diacylglycerol acyltransferase (18:1(9Z))
   1,2-Diacyl-sn-glycerol (1-(9Z)-octadecenoyl,2-(11Z)-octadecenoyl, 18:1(9Z)/18:1(11Z)) + 1,2-di-(9Z)-octadecenoyl-sn-glycerol 3-phosphate => 1-octadec-9-enoyl-sn-glycerol 3-phosphate + Triacylglycerol (18:1(9Z)/18:1(11Z)/18:1(9Z))  (cytosol)
   Genes: NERG_00706-t26_1-p1

35. Phospholipid: diacylglycerol acyltransferase (18:1(9Z))
   1,2-Diacyl-sn-glycerol (1,2-di-(11Z)-octadecenoyl, 18:1(11Z)/18:1(11Z)) + 1,2-di-(9Z)-octadecenoyl-sn-glycerol 3-phosphate => 1-octadec-9-enoyl-sn-glycerol 3-phosphate + Triacylglycerol (18:1(11Z)/18:1(11Z)/18:1(9Z))  (cytosol)
   Genes: NERG_00706-t26_1-p1

36. Phospholipid: diacylglycerol acyltransferase (18:1(9Z))
   1,2-Diacyl-sn-glycerol (1-(11Z)-octadecenoyl,2-(9Z)-octadecenoyl, 18:1(11Z)/18:1(9Z)) + 1,2-di-(9Z)-octadecenoyl-sn-glycerol 3-phosphate => 1-octadec-9-enoyl-sn-glycerol 3-phosphate + Triacylglycerol (18:1(11Z)/18:1(9Z)/18:1(9Z))  (cytosol)
   Genes: NERG_00706-t26_1-p1

37. Phospholipid: diacylglycerol acyltransferase (18:1(9Z))
   1,2-Diacyl-sn-glycerol (1,2-di-(9Z)-octadecenoyl, 18:1(9Z)/18:1(9Z)) + 1,2-di-(9Z)-octadecenoyl-sn-glycerol 3-phosphate => 1-octadec-9-enoyl-sn-glycerol 3-phosphate + Triacylglycerol (18:1(9Z)/18:1(9Z)/18:1(9Z))  (cytosol)
   Genes: NERG_00706-t26_1-p1

38. Phospholipid: diacylglycerol acyltransferase (18:1(9Z))
   1,2-Diacyl-sn-glycerol (1-octadecanoyl,2-(9Z)-octadecenoyl, 18:0/18:1(9Z)) + 1,2-di-(9Z)-octadecenoyl-sn-glycerol 3-phosphate => 1-octadec-9-enoyl-sn-glycerol 3-phosphate + Triacylglycerol (18:0/18:1(9Z)/18:1(9Z))  (cytosol)
   Genes: NERG_00706-t26_1-p1

39. Phospholipid: diacylglycerol acyltransferase (16:0)
   1,2-Diacyl-sn-glycerol (1-hexadecanoyl,2-(11Z)-octadecenoyl, 16:0/18:1(11Z)) + 1-(9Z)-octadecenoyl,2-hexadecanoyl-sn-glycerol 3-phosphate => 1-octadec-9-enoyl-sn-glycerol 3-phosphate + Triacylglycerol (16:0/18:1(11Z)/16:0)  (cytosol)
   Genes: NERG_00706-t26_1-p1

40. Phospholipid: diacylglycerol acyltransferase (16:0)
   1,2-Diacyl-sn-glycerol (1-(9Z)-octadecenoyl,2-(11Z)-octadecenoyl, 18:1(9Z)/18:1(11Z)) + 1-(9Z)-octadecenoyl,2-hexadecanoyl-sn-glycerol 3-phosphate => 1-octadec-9-enoyl-sn-glycerol 3-phosphate + Triacylglycerol (18:1(9Z)/18:1(11Z)/16:0)  (cytosol)
   Genes: NERG_00706-t26_1-p1

41. Phospholipid: diacylglycerol acyltransferase (16:0)
   1,2-Diacyl-sn-glycerol (1-hexadecanoyl,2-(9Z)-octadecenoyl, 16:0/18:1(9Z)) + 1-(9Z)-octadecenoyl,2-hexadecanoyl-sn-glycerol 3-phosphate => 1-octadec-9-enoyl-sn-glycerol 3-phosphate + Triacylglycerol (16:0/18:1(9Z)/16:0)  (cytosol)
   Genes: NERG_00706-t26_1-p1

42. Phospholipid: diacylglycerol acyltransferase (16:0)
   1,2-Diacyl-sn-glycerol (1-octadecanoyl,2-(9Z)-octadecenoyl, 18:0/18:1(9Z)) + 1-(9Z)-octadecenoyl,2-hexadecanoyl-sn-glycerol 3-phosphate => 1-octadec-9-enoyl-sn-glycerol 3-phosphate + Triacylglycerol (18:0/18:1(9Z)/16:0)  (cytosol)
   Genes: NERG_00706-t26_1-p1

43. Phospholipid: diacylglycerol acyltransferase (16:0)
   1,2-Diacyl-sn-glycerol (1,2-di-(11Z)-octadecenoyl, 18:1(11Z)/18:1(11Z)) + 1-(9Z)-octadecenoyl,2-hexadecanoyl-sn-glycerol 3-phosphate => 1-octadec-9-enoyl-sn-glycerol 3-phosphate + Triacylglycerol (18:1(11Z)/18:1(11Z)/16:0)  (cytosol)
   Genes: NERG_00706-t26_1-p1

44. Phospholipid: diacylglycerol acyltransferase (16:0)
   1,2-Diacyl-sn-glycerol (1,2-di-(9Z)-octadecenoyl, 18:1(9Z)/18:1(9Z)) + 1-(9Z)-octadecenoyl,2-hexadecanoyl-sn-glycerol 3-phosphate => 1-octadec-9-enoyl-sn-glycerol 3-phosphate + Triacylglycerol (18:1(9Z)/18:1(9Z)/16:0)  (cytosol)
   Genes: NERG_00706-t26_1-p1

45. Phospholipid: diacylglycerol acyltransferase (18:1(11Z))
   1,2-Diacyl-sn-glycerol (1-hexadecanoyl,2-(9Z)-octadecenoyl, 16:0/18:1(9Z)) + 1-(9Z)-octadecenoyl,2-(11Z)-octadecenoyl-sn-glycerol 3-phosphate => 1-octadec-9-enoyl-sn-glycerol 3-phosphate + Triacylglycerol (16:0/18:1(9Z)/18:1(11Z))  (cytosol)
   Genes: NERG_00706-t26_1-p1

46. Phospholipid: diacylglycerol acyltransferase (18:1(11Z))
   1,2-Diacyl-sn-glycerol (1-(11Z)-octadecenoyl,2-(9Z)-octadecenoyl, 18:1(11Z)/18:1(9Z)) + 1-(9Z)-octadecenoyl,2-(11Z)-octadecenoyl-sn-glycerol 3-phosphate => 1-octadec-9-enoyl-sn-glycerol 3-phosphate + Triacylglycerol (18:1(11Z)/18:1(9Z)/18:1(11Z))  (cytosol)
   Genes: NERG_00706-t26_1-p1

47. Phospholipid: diacylglycerol acyltransferase (18:1(11Z))
   1,2-Diacyl-sn-glycerol (1-(9Z)-octadecenoyl,2-(11Z)-octadecenoyl, 18:1(9Z)/18:1(11Z)) + 1-(9Z)-octadecenoyl,2-(11Z)-octadecenoyl-sn-glycerol 3-phosphate => 1-octadec-9-enoyl-sn-glycerol 3-phosphate + Triacylglycerol (18:1(9Z)/18:1(11Z)/18:1(11Z))  (cytosol)
   Genes: NERG_00706-t26_1-p1

48. Phospholipid: diacylglycerol acyltransferase (18:1(11Z))
   1,2-Diacyl-sn-glycerol (1-hexadecanoyl,2-(11Z)-octadecenoyl, 16:0/18:1(11Z)) + 1-(9Z)-octadecenoyl,2-(11Z)-octadecenoyl-sn-glycerol 3-phosphate => 1-octadec-9-enoyl-sn-glycerol 3-phosphate + Triacylglycerol (16:0/18:1(11Z)/18:1(11Z))  (cytosol)
   Genes: NERG_00706-t26_1-p1

49. Phospholipid: diacylglycerol acyltransferase (18:1(11Z))
   1,2-Diacyl-sn-glycerol (1-octadecanoyl,2-(9Z)-octadecenoyl, 18:0/18:1(9Z)) + 1-(9Z)-octadecenoyl,2-(11Z)-octadecenoyl-sn-glycerol 3-phosphate => 1-octadec-9-enoyl-sn-glycerol 3-phosphate + Triacylglycerol (18:0/18:1(9Z)/18:1(11Z))  (cytosol)
   Genes: NERG_00706-t26_1-p1

50. Phospholipid: diacylglycerol acyltransferase (18:1(11Z))
   1,2-Diacyl-sn-glycerol (1,2-di-(11Z)-octadecenoyl, 18:1(11Z)/18:1(11Z)) + 1-(9Z)-octadecenoyl,2-(11Z)-octadecenoyl-sn-glycerol 3-phosphate => 1-octadec-9-enoyl-sn-glycerol 3-phosphate + Triacylglycerol (18:1(11Z)/18:1(11Z)/18:1(11Z))  (cytosol)
   Genes: NERG_00706-t26_1-p1

51. Glycerol-3-phosphate: acyl-coa acyltransferase (18:1(11Z))
   Glycerol 3-phosphate + (11Z)-octadecenoyl-coa => 1-octadec-11-enoyl-sn-glycerol 3-phosphate + Coenzyme A  (cytosol)
   Genes: NERG_01025-t26_1-p1

52. 1-hexadecanoyl-sn-glycerol 3-phosphate O-acyltransferase ((11Z)-C18:1) (CoA substrate)
   1-hexadecanoyl-sn-glycerol 3-phosphate + (11Z)-octadecenoyl-coa => Coenzyme A + 1-hexadecanoyl,2-(11Z)-octadecenoyl-sn-glycerol 3-phosphate  (cytosol)
   Genes: NERG_00224-t26_1-p1

53. Phospholipid: diacylglycerol acyltransferase (18:1(11Z))
   1,2-Diacyl-sn-glycerol (1-hexadecanoyl,2-(9Z)-octadecenoyl, 16:0/18:1(9Z)) + 1-hexadecanoyl,2-(11Z)-octadecenoyl-sn-glycerol 3-phosphate => 1-hexadecanoyl-sn-glycerol 3-phosphate + Triacylglycerol (16:0/18:1(9Z)/18:1(11Z))  (cytosol)
   Genes: NERG_00706-t26_1-p1

54. 1-hexadecanoyl-sn-glycerol 3-phosphate O-acyltransferase ((9Z)-C18:1) (CoA substrate)
   1-hexadecanoyl-sn-glycerol 3-phosphate + (9Z)-octadecenoyl-coa => Coenzyme A + 1-hexadecanoyl,2-(9Z)-octadecenoyl-sn-glycerol 3-phosphate  (cytosol)
   Genes: NERG_00224-t26_1-p1

55. Phospholipid: diacylglycerol acyltransferase (18:1(9Z))
   1,2-Diacyl-sn-glycerol (1-(9Z)-octadecenoyl,2-(11Z)-octadecenoyl, 18:1(9Z)/18:1(11Z)) + 1-hexadecanoyl,2-(9Z)-octadecenoyl-sn-glycerol 3-phosphate => 1-hexadecanoyl-sn-glycerol 3-phosphate + Triacylglycerol (18:1(9Z)/18:1(11Z)/18:1(9Z))  (cytosol)
   Genes: NERG_00706-t26_1-p1

56. Phospholipid: diacylglycerol acyltransferase (18:1(9Z))
   1,2-Diacyl-sn-glycerol (1-(11Z)-octadecenoyl,2-(9Z)-octadecenoyl, 18:1(11Z)/18:1(9Z)) + 1-hexadecanoyl,2-(9Z)-octadecenoyl-sn-glycerol 3-phosphate => 1-hexadecanoyl-sn-glycerol 3-phosphate + Triacylglycerol (18:1(11Z)/18:1(9Z)/18:1(9Z))  (cytosol)
   Genes: NERG_00706-t26_1-p1

57. Phospholipid: diacylglycerol acyltransferase (18:1(9Z))
   1,2-Diacyl-sn-glycerol (1,2-di-(9Z)-octadecenoyl, 18:1(9Z)/18:1(9Z)) + 1-hexadecanoyl,2-(9Z)-octadecenoyl-sn-glycerol 3-phosphate => 1-hexadecanoyl-sn-glycerol 3-phosphate + Triacylglycerol (18:1(9Z)/18:1(9Z)/18:1(9Z))  (cytosol)
   Genes: NERG_00706-t26_1-p1

58. Phospholipid: diacylglycerol acyltransferase (18:1(9Z))
   1,2-Diacyl-sn-glycerol (1-hexadecanoyl,2-(11Z)-octadecenoyl, 16:0/18:1(11Z)) + 1-hexadecanoyl,2-(9Z)-octadecenoyl-sn-glycerol 3-phosphate => 1-hexadecanoyl-sn-glycerol 3-phosphate + Triacylglycerol (16:0/18:1(11Z)/18:1(9Z))  (cytosol)
   Genes: NERG_00706-t26_1-p1

59. Phospholipid: diacylglycerol acyltransferase (18:1(9Z))
   1,2-Diacyl-sn-glycerol (1-hexadecanoyl,2-(9Z)-octadecenoyl, 16:0/18:1(9Z)) + 1-hexadecanoyl,2-(9Z)-octadecenoyl-sn-glycerol 3-phosphate => 1-hexadecanoyl-sn-glycerol 3-phosphate + Triacylglycerol (16:0/18:1(9Z)/18:1(9Z))  (cytosol)
   Genes: NERG_00706-t26_1-p1

60. Phospholipid: diacylglycerol acyltransferase (18:1(9Z))
   1,2-Diacyl-sn-glycerol (1-octadecanoyl,2-(9Z)-octadecenoyl, 18:0/18:1(9Z)) + 1-hexadecanoyl,2-(9Z)-octadecenoyl-sn-glycerol 3-phosphate => 1-hexadecanoyl-sn-glycerol 3-phosphate + Triacylglycerol (18:0/18:1(9Z)/18:1(9Z))  (cytosol)
   Genes: NERG_00706-t26_1-p1

61. Phospholipid: diacylglycerol acyltransferase (18:1(9Z))
   1,2-Diacyl-sn-glycerol (1,2-di-(11Z)-octadecenoyl, 18:1(11Z)/18:1(11Z)) + 1-hexadecanoyl,2-(9Z)-octadecenoyl-sn-glycerol 3-phosphate => 1-hexadecanoyl-sn-glycerol 3-phosphate + Triacylglycerol (18:1(11Z)/18:1(11Z)/18:1(9Z))  (cytosol)
   Genes: NERG_00706-t26_1-p1

62. Phospholipid: diacylglycerol acyltransferase (18:1(11Z))
   1,2-Diacyl-sn-glycerol (1-(11Z)-octadecenoyl,2-(9Z)-octadecenoyl, 18:1(11Z)/18:1(9Z)) + 1-hexadecanoyl,2-(11Z)-octadecenoyl-sn-glycerol 3-phosphate => 1-hexadecanoyl-sn-glycerol 3-phosphate + Triacylglycerol (18:1(11Z)/18:1(9Z)/18:1(11Z))  (cytosol)
   Genes: NERG_00706-t26_1-p1

63. Phospholipid: diacylglycerol acyltransferase (18:1(11Z))
   1,2-Diacyl-sn-glycerol (1,2-di-(9Z)-octadecenoyl, 18:1(9Z)/18:1(9Z)) + 1-hexadecanoyl,2-(11Z)-octadecenoyl-sn-glycerol 3-phosphate => 1-hexadecanoyl-sn-glycerol 3-phosphate + Triacylglycerol (18:1(9Z)/18:1(9Z)/18:1(11Z))  (cytosol)
   Genes: NERG_00706-t26_1-p1

64. Phospholipid: diacylglycerol acyltransferase (18:1(11Z))
   1,2-Diacyl-sn-glycerol (1-octadecanoyl,2-(9Z)-octadecenoyl, 18:0/18:1(9Z)) + 1-hexadecanoyl,2-(11Z)-octadecenoyl-sn-glycerol 3-phosphate => 1-hexadecanoyl-sn-glycerol 3-phosphate + Triacylglycerol (18:0/18:1(9Z)/18:1(11Z))  (cytosol)
   Genes: NERG_00706-t26_1-p1

65. Phospholipid: diacylglycerol acyltransferase (18:1(11Z))
   1,2-Diacyl-sn-glycerol (1-hexadecanoyl,2-(11Z)-octadecenoyl, 16:0/18:1(11Z)) + 1-hexadecanoyl,2-(11Z)-octadecenoyl-sn-glycerol 3-phosphate => 1-hexadecanoyl-sn-glycerol 3-phosphate + Triacylglycerol (16:0/18:1(11Z)/18:1(11Z))  (cytosol)
   Genes: NERG_00706-t26_1-p1

66. Phospholipid: diacylglycerol acyltransferase (18:1(11Z))
   1,2-Diacyl-sn-glycerol (1-(9Z)-octadecenoyl,2-(11Z)-octadecenoyl, 18:1(9Z)/18:1(11Z)) + 1-hexadecanoyl,2-(11Z)-octadecenoyl-sn-glycerol 3-phosphate => 1-hexadecanoyl-sn-glycerol 3-phosphate + Triacylglycerol (18:1(9Z)/18:1(11Z)/18:1(11Z))  (cytosol)
   Genes: NERG_00706-t26_1-p1

67. Phospholipid: diacylglycerol acyltransferase (18:1(11Z))
   1,2-Diacyl-sn-glycerol (1,2-di-(11Z)-octadecenoyl, 18:1(11Z)/18:1(11Z)) + 1-hexadecanoyl,2-(11Z)-octadecenoyl-sn-glycerol 3-phosphate => 1-hexadecanoyl-sn-glycerol 3-phosphate + Triacylglycerol (18:1(11Z)/18:1(11Z)/18:1(11Z))  (cytosol)
   Genes: NERG_00706-t26_1-p1

68. Glycerol-3-phosphate: acyl-coa acyltransferase (16:0), EC 2.3.1.15
   Glycerol 3-phosphate + Palmitoyl-CoA (n-C16:0CoA) => 1-hexadecanoyl-sn-glycerol 3-phosphate + Coenzyme A  (cytosol)
   Genes: NERG_01025-t26_1-p1

69. Phosphatidylcholine diacylglycerol acyltransferase
   1 2 Diacylglycerol yeast specific + Phosphatidylcholine yeast specific => 1 Acyl sn glycerol 3 phosphocholine yeast specific + Triglyceride yeast specific  (cytosol)
   Genes: NERG_00706-t26_1-p1

70. Long-chain acyl-CoA synthetase (18:1(9Z))
   ATP + Coenzyme A + Octadecenoate (18:1(9Z)) => AMP + (9Z)-octadecenoyl-coa + Diphosphate  (cytosol)
   Genes: NERG_02008-t26_1-p1

71. Glycerol-3-phosphate: acyl-coa acyltransferase (18:1(9Z))
   Glycerol 3-phosphate + (9Z)-octadecenoyl-coa => 1-octadec-9-enoyl-sn-glycerol 3-phosphate + Coenzyme A  (cytosol)
   Genes: NERG_01025-t26_1-p1

72. 1-octadecanoyl-sn-glycerol 3-phosphate O-acyltransferase ((9Z)-C18:1) (CoA substrate)
   1-octadecanoyl-sn-glycerol 3-phosphate + (9Z)-octadecenoyl-coa => Coenzyme A + 1-octadecanoyl,2-(9Z)-octadecenoyl-sn-glycerol 3-phosphate  (cytosol)
   Genes: NERG_00224-t26_1-p1

73. Phospholipid: diacylglycerol acyltransferase (18:1(9Z))
   1,2-Diacyl-sn-glycerol (1-hexadecanoyl,2-(11Z)-octadecenoyl, 16:0/18:1(11Z)) + 1-octadecanoyl,2-(9Z)-octadecenoyl-sn-glycerol 3-phosphate => 1-octadecanoyl-sn-glycerol 3-phosphate + Triacylglycerol (16:0/18:1(11Z)/18:1(9Z))  (cytosol)
   Genes: NERG_00706-t26_1-p1

74. Phospholipid: diacylglycerol acyltransferase (18:1(9Z))
   1,2-Diacyl-sn-glycerol (1-(9Z)-octadecenoyl,2-(11Z)-octadecenoyl, 18:1(9Z)/18:1(11Z)) + 1-octadecanoyl,2-(9Z)-octadecenoyl-sn-glycerol 3-phosphate => 1-octadecanoyl-sn-glycerol 3-phosphate + Triacylglycerol (18:1(9Z)/18:1(11Z)/18:1(9Z))  (cytosol)
   Genes: NERG_00706-t26_1-p1

75. Phospholipid: diacylglycerol acyltransferase (18:1(9Z))
   1,2-Diacyl-sn-glycerol (1,2-di-(9Z)-octadecenoyl, 18:1(9Z)/18:1(9Z)) + 1-octadecanoyl,2-(9Z)-octadecenoyl-sn-glycerol 3-phosphate => 1-octadecanoyl-sn-glycerol 3-phosphate + Triacylglycerol (18:1(9Z)/18:1(9Z)/18:1(9Z))  (cytosol)
   Genes: NERG_00706-t26_1-p1

76. Phospholipid: diacylglycerol acyltransferase (18:1(9Z))
   1,2-Diacyl-sn-glycerol (1-octadecanoyl,2-(9Z)-octadecenoyl, 18:0/18:1(9Z)) + 1-octadecanoyl,2-(9Z)-octadecenoyl-sn-glycerol 3-phosphate => 1-octadecanoyl-sn-glycerol 3-phosphate + Triacylglycerol (18:0/18:1(9Z)/18:1(9Z))  (cytosol)
   Genes: NERG_00706-t26_1-p1

77. Phospholipid: diacylglycerol acyltransferase (18:1(9Z))
   1,2-Diacyl-sn-glycerol (1-hexadecanoyl,2-(9Z)-octadecenoyl, 16:0/18:1(9Z)) + 1-octadecanoyl,2-(9Z)-octadecenoyl-sn-glycerol 3-phosphate => 1-octadecanoyl-sn-glycerol 3-phosphate + Triacylglycerol (16:0/18:1(9Z)/18:1(9Z))  (cytosol)
   Genes: NERG_00706-t26_1-p1

78. Phospholipid: diacylglycerol acyltransferase (18:1(9Z))
   1,2-Diacyl-sn-glycerol (1,2-di-(11Z)-octadecenoyl, 18:1(11Z)/18:1(11Z)) + 1-octadecanoyl,2-(9Z)-octadecenoyl-sn-glycerol 3-phosphate => 1-octadecanoyl-sn-glycerol 3-phosphate + Triacylglycerol (18:1(11Z)/18:1(11Z)/18:1(9Z))  (cytosol)
   Genes: NERG_00706-t26_1-p1

79. Phospholipid: diacylglycerol acyltransferase (18:1(9Z))
   1,2-Diacyl-sn-glycerol (1-(11Z)-octadecenoyl,2-(9Z)-octadecenoyl, 18:1(11Z)/18:1(9Z)) + 1-octadecanoyl,2-(9Z)-octadecenoyl-sn-glycerol 3-phosphate => 1-octadecanoyl-sn-glycerol 3-phosphate + Triacylglycerol (18:1(11Z)/18:1(9Z)/18:1(9Z))  (cytosol)
   Genes: NERG_00706-t26_1-p1

80. Long-chain acyl-CoA synthetase (18:0)
   ATP + Coenzyme A + Octadecanoate (n-C18:0) => AMP + Octadecanoyl-coa + Diphosphate  (cytosol)
   Genes: NERG_02008-t26_1-p1

81. Glycerol-3-phosphate: acyl-coa acyltransferase (18:0)
   Glycerol 3-phosphate + Octadecanoyl-coa => 1-octadecanoyl-sn-glycerol 3-phosphate + Coenzyme A  (cytosol)
   Genes: NERG_01025-t26_1-p1

Subsystem: Glycerolipid metabolism